Porphyrin and chlorophyll metabolism in Lactobacillus johnsonii
Subsystem of Lactobacillus johnsonii strain 117x (Tjmoutinho/Lactobacillus), a genome-scale metabolic model of Lactobacillus johnsonii. It holds 15 reactions and 2 genes.
The model file names no subsystems; reactions are grouped by the subsystem or pathway that their identifiers have in BiGG, VMH, KEGG or MetaCyc, so a group may be only a fragment of its pathway.

1. L-Glutamate:tRNA(Glu) ligase (AMP-forming) (rxn06937_c), EC 6.1.1.17, 6.1.1.24
   ATP + L-Glutamate + tRNA-Glu -> PPi + AMP + H+ + L-Glutamyl-tRNA-Glu  (cytosol)
   Genes: 33959_._332_._peg_._984

2. Nicotinate-nucleotide:dimethylbenzimidazole phospho-D-ribosyltransferase (rxn02897_c), EC 2.4.2.21
   Nicotinate ribonucleotide + Dimethylbenzimidazole -> H+ + Niacin + alpha-Ribazole 5'-phosphate  (cytosol)

3. alpha-ribazole 5-phosphate phosphatase (rxn03150_c), EC 3.1.3.73
   H2O + alpha-Ribazole 5'-phosphate -> Phosphate + alpha-Ribazole  (cytosol)
   Genes: 33959_._332_._peg_._1236

4. Adenosylcobalamin 5'-phosphate synthase (rxn03538_c), EC 2.7.8.26
   alpha-Ribazole + Adenosylcobinamide-GDP -> H+ + GMP + Calomide  (cytosol)

5. Fe(II):oxygen oxidoreductase (rxn00056_c), EC 1.16.3.1
   2 H2O + 4 fe3 -> O2 + 4 H+ + 4 Fe2+  (cytosol)

6. S-Adenosyl-L-methionine:uroporphyrin-III C-methyltransferase (rxn02056_c), EC 4.99.1.4
   Sirohydrochlorin + Fe2+ -> 2 H+ + Siroheme  (cytosol)

7. protoheme ferro-lyase (protoporphyrin-forming) (rxn00224_c), EC 4.99.1.1
   Heme + 2 H+ -> Protoporphyrin + Fe2+  (cytosol)

8. Protoporphyrinogen-IX:oxygen oxidoreductase (rxn02304_c), EC 1.3.3.4
   6 H2O + 2 Protoporphyrin -> 3 O2 + 2 ProtoporphyrinogenIX  (cytosol)

9. Coproporphyrinogen:oxygen oxidoreductase(decarboxylating) (rxn02303_c), EC 1.3.3.3
   2 H2O + 2 CO2 + ProtoporphyrinogenIX -> O2 + 2 H+ + CoproporphyrinogenIII  (cytosol)

10. Uroporphyrinogen-III carboxy-lyase (rxn02288_c), EC 4.1.1.37
   4 CO2 + CoproporphyrinogenIII -> 4 H+ + UroporphyrinogenIII  (cytosol)

11. S-Adenosyl-L-methionine:uroporphyrin-III C-methyltransferase (rxn02287_c), EC 2.1.1.107
   2 S-Adenosyl-L-methionine + UroporphyrinogenIII -> 2 S-Adenosyl-homocysteine + H+ + Precorrin 2  (cytosol)

12. S-Adenosyl-L-methionine:uroporphyrin-III C-methyltransferase (rxn02774_c), EC 1.3.1.76
   NAD + Precorrin 2 -> NADH + 2 H+ + Sirohydrochlorin  (cytosol)

13. ATP:cobinamide Cobeta-adenosyltransferase (rxn05029_c), EC 2.5.1.17
   ATP + H+ + Cobinamide -> Triphosphate + Adenosyl cobinamide  (cytosol)

14. Adenosyl cobinamide kinase (rxn03536_c), EC 2.7.1.156
   ATP + Adenosyl cobinamide -> ADP + H+ + Adenosyl cobinamide phosphate  (cytosol)

15. Adenosyl cobinamide phosphate guanyltransferase (rxn03537_c), EC 2.7.7.62
   GTP + Adenosyl cobinamide phosphate -> PPi + H+ + Adenosylcobinamide-GDP  (cytosol)

Genes: 33959_._332_._peg_._984, 33959_._332_._peg_._1236